SRR9222021.asm1 (Gibbons-Lab/2021_microbiome_course_data): Other Amino Acid Metabolism
Organism: an organism or community that the file does not name
3 reactions and 2 genes.
The model file names no subsystems; reactions are grouped by the subsystem or pathway that their identifiers have in BiGG, VMH, KEGG or MetaCyc, so a group may be only a fragment of its pathway.

1. Amidase (AMID4), EC 3.5.1.4
   Acetamide + H2O => Acetate + Ammonium  (cytosol)
   Genes: k141_106_21

2. Choline dehydrogenase (CHOLD), EC 1.1.1.1
   Choline + NAD+ => Betaine aldehyde + H+ + NADH  (cytosol)
   Genes: k141_35_22

3. NH4OH dissociation (NH4OHDs)
   H+ + Ammonium hydroxide <=> H2O + Ammonium  (cytosol)